blankName (saracardoso/Metabolic_Models): Valine, leucine, and isoleucine metabolism
Organism: Homo sapiens
52 reactions and 48 genes.

- AKG + valine → 3-methyl-2-oxobutyrate + glutamate in the cytosol. MAR03747 (EC 2.6.1.42), encoded by BCAT1. KEGG R01214; MetaNetX MNXR96230.
- 3-methyl-2-oxobutyrate + H+ + NADH ⇌ NAD+ + 2-Hydroxy-Isovalerate in the cytosol. Formation of 2-Hydroxy-Isovalerate (EC 1.1.1.27), encoded by (LDHB and LDHA) or LDHB or LDHA or UEVLD or LDHC or LDHAL6A or LDHAL6B. PMID 1429566.
- AKG + isoleucine → 2-oxo-3-methylvalerate + glutamate in the cytosol. MAR03777 (EC 2.6.1.42), encoded by BCAT1. KEGG R01090; MetaNetX MNXR96228.
- 2-oxo-3-methylvalerate + H+ + NADH ⇌ NAD+ + 2-Hydroxy-3-Methyl-Valerate in the cytosol. Formation of 2-Hydroxy-3-Methyl-Valerate (EC 1.1.1.27), encoded by (LDHB and LDHA) or LDHB or LDHA or UEVLD or LDHC or LDHAL6A or LDHAL6B. PMID 1429566.
- 2-methyl-3-oxopropanoate + H2O + NAD+ → 2 H+ + methylmalonate + NADH in the cytosol. MAR04797 (EC 1.2.1.3), encoded by ALDH3A2 or ALDH2 or ALDH1B1 or ALDH9A1 or ALDH7A1. PMID 10947204, 10989432, 1527093, 16683190, 8120000, 8155713, 8634152, 9787093. KEGG R03869; MetaNetX MNXR105358, MNXR95762. Closed in the default model.
- AKG + leucine → 4-methyl-2-oxopentanoate + glutamate in the cytosol. MAR06923 (EC 2.6.1.42, 2.6.1.6), encoded by BCAT1. KEGG R01090; MetaNetX MNXR96229.
- 4-methyl-2-oxopentanoate + O2 → beta-hydroxy-beta-methylbutyrate + CO2 in the cytosol. MAR06924 (EC 1.13.11.-), encoded by ALOXE3 or ALOX12B or IDO2. PMID 11027593, 11027593, 11027593, 11027593. MetaNetX MNXR103504.
- 3-methylcrotonyl-CoA + ubiquinol ⇌ isovaleryl-CoA + ubiquinone in the mitochondria. MAR03769 (EC 1.3.8.4), encoded by IVD. PMID 3597357, 9214289. KEGG R04095; MetaNetX MNXR95318.
- 3-methylcrotonyl-CoA + ATP + HCO3- → 3-methylglutaconyl-CoA + ADP + H+ + Pi in the mitochondria. MAR03773 (EC 6.4.1.4), encoded by MCCC1 and MCCC2. PMID 11401427. KEGG R04138; MetaNetX MNXR101411.
- 3-methylglutaconyl-CoA + H2O ⇌ HMG-CoA in the mitochondria. MAR03775 (EC 4.2.1.18), encoded by AUH. PMID 3071703. KEGG R02085; MetaNetX MNXR101513, MNXR107307.
- 3-methylglutaconyl-CoA + H2O → CoA + H+ + 3-Methyl-Glutaconate in the mitochondria. Formation of 3-Methyl-Glutaconate, no gene assigned. PMID 7603789. Closed in the default model.
- 2-methyl-3-oxopropanoate + H2O + O2 → H+ + H2O2 + methylmalonate in the cytosol. MAR03790 (EC 1.2.3.1), encoded by AOX1. PMID 11569919, 16143537. KEGG R03871; MetaNetX MNXR105359, MNXR108490. Closed in the default model.
- glycine + phenylacetyl-CoA → CoA + H+ + Phenylacetylglycine_phacgly in the cytosol. Glycine N-Acyltransferase, Phenylacetate (EC 2.3.1.13), no gene assigned. Closed in the default model.
- H2O + HMG-CoA → CoA + H+ + 3-Hydroxy-3-Methyl-Glutarate in the cytosol. Formation of 3-Hydroxy-3-Methyl-Glutarate, no gene assigned. PMID 11755680, 20470824.
- H+ + NADPH + 3-Methyl-Glutaconate → NADP+ + 3-Methyl-Glutarate in the cytosol. Formation of 3-Methyl-Glutarate, no gene assigned. PMID 20882351, 21050883. Closed in the default model.
- H2O + 3-Hydroxyisovaleryl Coenzyme A → CoA + H+ + 3-Hydroxyisovaleric Acid in the mitochondria. Formation of 3-Hydroxy-Isovalerate, no gene assigned. PMID 4684367, 7116632. Closed in the default model.
- 2-methylacetoacetyl-CoA + CoA → acetyl-CoA + propanoyl-CoA in the mitochondria. MAR03206 (EC 2.3.1.16), encoded by HADHA and HADHB and ACAA2. PMID 10064897, 1121274, 15043762, 2575092, 6378901, 7958339. KEGG R00927; MetaNetX MNXR95195.
- acetyl-CoA + isoleucine → CoA + H+ + Acetyl Isoleucine (Chemspider Id: 9964364) in the mitochondria. Acetylation of Isoleucine, no gene assigned. PMID 24816252. Closed in the default model.
- acetyl-CoA + leucine → CoA + H+ + N-Acetylleucine in the mitochondria. Acetylation of Leucine, no gene assigned. PMID 24816252. Closed in the default model.
- ATP + HCO3- + propanoyl-CoA → ADP + H+ + methylmalonyl-CoA + Pi in the mitochondria. MAR03208 (EC 6.4.1.3), encoded by PCCB and PCCA. PMID 2740237, 6765947. Rhea 43661, 43660; KEGG R01859; MetaNetX MNXR103100.
- methylmalonyl-CoA → (R)-methylmalonyl-CoA in the mitochondria. MAR03213 (EC 5.1.99.1), encoded by MCEE. PMID 11481338, 2862845, 3071715, 13934211, 11481338. Rhea 20555, 20553; KEGG R02765; MetaNetX MNXR101657. Closed in the default model.
- (R)-methylmalonyl-CoA → succinyl-CoA in the mitochondria. MAR03215 (EC 5.4.99.2), encoded by MMUT. PMID 2453061, 6124211, 9285782. Rhea 22889, 22888; KEGG R00833; MetaNetX MNXR101661.
- H+ + methylmalonyl-CoA → CO2 + propanoyl-CoA in the mitochondria. MAR08787 (EC 4.1.1.9), encoded by MLYCD. KEGG R00923; MetaNetX MNXR101656.
- propanoyl-CoA + ubiquinone → acrylyl-CoA + ubiquinol in the mitochondria. MAR03211 (EC 1.3.8.7), encoded by ACADM. PMID 10502673, 3597357, 4062874. KEGG R00924; MetaNetX MNXR103101.
- AMP + H+ + propanoyl-CoA → CoA + propinol adenylate in the mitochondria. MAR03796 (EC 6.2.1.1, 6.2.1.17), encoded by ACSS3 or ACSS2 or ACSS1. PMID 10843999, 1924964, 2009071, 2884217, 7341659. KEGG R00926; MetaNetX MNXR105315, MNXR106754. Closed in the default model.
- H2O + methylmalonyl-CoA → CoA + H+ + methylmalonate in the mitochondria. (S)-Methylmalonyl Coenzyme A Hydrolase (EC 3.1.2.17), no gene assigned. PMID 3071714, 6885824. MetaNetX MNXR105351. Closed in the default model.
- CoA + H+ + methylmalonate → (R)-methylmalonyl-CoA + H2O in the mitochondria. MAR03763 (EC 3.1.2.17, 1.2.1.18), encoded by ALDH6A1. PMID 3071714, 6885824. KEGG R02764; MetaNetX MNXR105351.
- AKG + valine → 3-methyl-2-oxobutyrate + glutamate in the mitochondria. MAR03744 (EC 2.6.1.42), encoded by BCAT2. PMID 12234469, 12504794, 8938168, 9681479, 974100. KEGG R01214; MetaNetX MNXR96230. Closed in the default model.
- 3-methyl-2-oxobutyrate + CoA + NAD+ → CO2 + isobutyryl-CoA + NADH in the mitochondria. MAR03748 (EC 1.2.1.25), encoded by BCKDHB and TMEM91 and BCKDHA. KEGG R01210; MetaNetX MNXR102173, MNXR107999. Closed in the default model.
- CoA + S-(2-methylpropanoyl)-dihydrolipoamide ⇌ dihydrolipoamide + isobutyryl-CoA in the mitochondria. MAR06417 (EC 2.3.1.168), encoded by DBT. PMID 9665099, 2699399, 9665099, 2699399. KEGG R02662; MetaNetX MNXR107649, MNXR97451.
- isobutyryl-CoA + ubiquinone → methacrylyl-CoA + ubiquinol in the mitochondria. MAR03751 (EC 1.3.8.1, 1.3.99.12), encoded by ACADS or ACADSB. PMID 12855692, 6401712, 6874697, 3597357. KEGG R02660.
- H2O + methacrylyl-CoA → 3-hydroxyisobutyryl-CoA in the mitochondria. MAR03753 (EC 4.2.1.17), encoded by HADHA and EHHADH and ECHS1. PMID 10671535, 12467702. KEGG R04224; MetaNetX MNXR97885.
- 3-hydroxyisobutyryl-CoA + H2O → 3-hydroxyisobutyrate + CoA + H+ in the mitochondria. MAR03755 (EC 3.1.2.4), encoded by HIBCH. PMID 11580916, 8188708. KEGG R03352; MetaNetX MNXR108112.
- 3-hydroxyisobutyrate + NAD+ → 2-methyl-3-oxopropanoate + H+ + NADH in the mitochondria. MAR03757 (EC 1.1.1.31, 1.1.1.35), encoded by HSD17B10 or HIBADH or HADH. PMID 10329704, 10989433, 16466957, 16794601, 6773478, 8313870, 8687463. KEGG R02047; MetaNetX MNXR100634.
- 2-methyl-3-oxopropanoate + CoA + NAD+ → (R)-methylmalonyl-CoA + H+ + NADH in the mitochondria. MAR03761 (EC 1.2.1.18), encoded by ALDH6A1. PMID 10989432, 2768248. KEGG R03381; MetaNetX MNXR101668, MNXR108132.
- 2-methyl-3-oxopropanoate + CoA + NAD+ → CO2 + NADH + propanoyl-CoA in the mitochondria. MAR03795 (EC 1.2.1.27), encoded by ALDH6A1. PMID 10989432, 1527093, 2768248, 8120000. KEGG R00922; MetaNetX MNXR101662.
- 2-methyl-3-oxopropanoate + glutamate ⇌ AKG + L-3-amino-isobutanoate in the mitochondria. MAR08088 (EC 2.6.1.22), encoded by ABAT. KEGG R04188; MetaNetX MNXR108721, MNXR94851.
- AKG + isoleucine → 2-oxo-3-methylvalerate + glutamate in the mitochondria. MAR03778 (EC 2.6.1.42), encoded by BCAT2. PMID 12234469, 12504794, 8938168, 9681479, 974100. KEGG R01090; MetaNetX MNXR96228, MNXR96229. Closed in the default model.
- 2-oxo-3-methylvalerate + H+ + lipoamide → CO2 + S-(2-methylbutanoyl)-dihydrolipoamide in the mitochondria. MAR06419 (EC 1.2.4.4), encoded by BCKDHB and TMEM91 and BCKDHA. PMID 11839747, 12387880, 15576032. KEGG R04225; MetaNetX MNXR108745, MNXR94911.
- CoA + S-(2-methylbutanoyl)-dihydrolipoamide → 2-methylbutyryl-CoA + dihydrolipoamide in the mitochondria. MAR06420 (EC 2.3.1.168), encoded by DBT. PMID 1943690. KEGG R03174; MetaNetX MNXR108002, MNXR97450.
- 2-methylbutyryl-CoA + ubiquinone ⇌ tiglyl-CoA + ubiquinol in the mitochondria. MAR03783 (EC 1.3.8.1, 1.3.99.12), encoded by ACADS or ACADSB. PMID 6401712. KEGG R03172; MetaNetX MNXR108000.
- H2O + tiglyl-CoA → (S)-3-hydroxy-2-methylbutyryl-CoA in the mitochondria. MAR03785 (EC 4.2.1.17), encoded by HADHA and EHHADH and ECHS1. PMID 10671535, 12467702. KEGG R04204; MetaNetX MNXR97894.
- (S)-3-hydroxy-2-methylbutyryl-CoA + NAD+ ⇌ 2-methylacetoacetyl-CoA + H+ + NADH in the mitochondria. MAR03823 (EC 1.1.1.178, 1.1.1.35), encoded by HSD17B10 or HADH. PMID 10329704, 7639524, 8687463. KEGG R04203; MetaNetX MNXR100550.
- (S)-3-hydroxy-2-methylbutyryl-CoA + H2O → CoA + H+ + 2-Methyl-3-Hydroxy-Butyrate in the mitochondria. Formation of 2-Methyl-3-Hydroxy-Butyrate, no gene assigned. PMID 10755375, 1861461, 8487503. Closed in the default model.
- 2-oxo-3-methylvalerate + CoA + NAD+ → 2-methylbutyryl-CoA + CO2 + NADH in the mitochondria. MAR03780 (EC 1.2.1.25), encoded by BCKDHB and TMEM91 and BCKDHA. KEGG R03171; MetaNetX MNXR102174, MNXR107999. Closed in the default model.
- 2-methyl-3-oxopropanoate + glutamate ⇌ AKG + D-3-amino-isobutanoate in the mitochondria. MAR03792 (EC 2.6.1.22, 2.6.1.40), encoded by AGXT2 or ABAT. PMID 5773299. KEGG R02048; MetaNetX MNXR105346.
- AKG + leucine → 4-methyl-2-oxopentanoate + glutamate in the mitochondria. MAR03765 (EC 2.6.1.42, 2.6.1.6), encoded by BCAT2. PMID 12234469, 12504794, 8938168, 9681479, 974100. KEGG R01090; MetaNetX MNXR96229. Closed in the default model.
- 4-methyl-2-oxopentanoate + H+ + lipoamide → CO2 + S-(3-methylbutanoyl)-dihydrolipoamide in the mitochondria. MAR06421 (EC 1.2.4.4), encoded by BCKDHB and TMEM91 and BCKDHA. PMID 11839747, 12387880, 15576032. KEGG R01702; MetaNetX MNXR107132, MNXR95029.
- CoA + S-(3-methylbutanoyl)-dihydrolipoamide → dihydrolipoamide + isovaleryl-CoA in the mitochondria. MAR06422 (EC 2.3.1.168), encoded by DBT. PMID 1943690. KEGG R04097; MetaNetX MNXR108654, MNXR97452.
- 4-methyl-2-oxopentanoate + CoA + NAD+ → CO2 + isovaleryl-CoA + NADH in the mitochondria. MAR03767 (EC 1.2.1.25), encoded by BCKDHB and TMEM91 and BCKDHA. KEGG R01651; MetaNetX MNXR102172, MNXR107999.
- 2-methyl-3-oxopropanoate + H2O + NAD+ → 2 H+ + methylmalonate + NADH in the mitochondria. MAR03759 (EC 1.2.1.3, 1.2.3.1), encoded by ALDH3A2 or ALDH2 or ALDH1B1 or AOX1 or ALDH9A1 or ALDH7A1. PMID 10947204, 10989432, 1527093, 16683190, 8120000, 8155713, 8634152, 9787093. KEGG R03869; MetaNetX MNXR105358, MNXR95762. Closed in the default model.
- 3-methyl-2-oxobutyrate + H+ + lipoamide → CO2 + S-(2-methylpropanoyl)-dihydrolipoamide in the mitochondria. MAR06416 (EC 1.2.4.4), encoded by BCKDHB and TMEM91 and BCKDHA. PMID 11839747, 12387880, 15576032. KEGG R01701; MetaNetX MNXR107131, MNXR94910.